# Protein export - Brucella abortus bv. 9 C68
KEGG pathway babu03060
Organism: Brucella abortus bv. 9 C68 (Prokaryotes > Bacteria > Alphaproteobacteria > Brucella)
The steps and any description are KEGG's general ones. This genome's genes are matched to them by orthology.
Class: Genetic Information Processing > Folding, sorting and degradation

Genes:
* secY (DK53_1196): preprotein translocase, SecY subunit [K03076]
* secE (DK53_1230): preprotein translocase, SecE subunit [K03073]
* secG (DK53_1126): preprotein translocase, SecG subunit [K03075]
* secD (DK53_1301): export membrane protein SecD [K12257]
* secD (DK53_885): export membrane protein SecD [K12257]
* yajC (DK53_884): preprotein translocase, YajC subunit [K03210]
* yidC (DK53_2217): membrane protein insertase, YidC/Oxa1 family [K03217]
* secA (DK53_1868): preprotein translocase, SecA subunit [K03070; EC 7.4.2.8]
* secB (DK53_1991): protein-export chaperone SecB [K03071]
* ffh (DK53_1756): signal recognition particle protein [K03106; EC 3.6.5.4]
* ftsY (DK53_1859): signal recognition particle-docking protein FtsY [K03110]
* tatA (DK53_876): twin arginine-targeting translocase, TatA/E family protein [K03116]
* tatB (DK53_877): twin arginine-targeting protein translocase TatB [K03117]
* tatC (DK53_878): twin arginine-targeting protein translocase TatC [K03118]
* lepB (DK53_669): signal peptidase I [K03100; EC 3.4.21.89]
* lspA (DK53_161): signal peptidase II [K03101; EC 3.4.23.36]
